A KEGG organism pathway
Organism: Myxococcus xanthus (Prokaryotes > Bacteria > Myxococcota > Myxococcus) (part 2 of 2)
The steps and any description are KEGG's general ones. This genome's genes are matched to them by orthology.

Reaction sequence 15 (genes listed for only part of it):
(6) Uroporphyrinogen III => Coproporphyrinogen III. Reaction R03197 (hemE), as in step 7 of reaction sequence 1.
(7) Coproporphyrinogen III => Coproporphyrin III. Coproporphyrinogen III + 3 Oxygen <=> Coproporphyrin III + 3 Hydrogen peroxide (R04178, EC 1.3.3.15). Catalysed by protoporphyrinogen/coproporphyrinogen III oxidase: hemG.
(8) Coproporphyrin III => Fe-coproporphyrin III. Fe-coproporphyrin III + 2 H+ <=> Coproporphyrin III + Fe2+ (R11329, EC 4.99.1.9). Catalysed by protoporphyrin/coproporphyrin ferrochelatase: hemH.
(9) Fe-coproporphyrin III => Heme. Reaction R11522. No gene is listed for this step.

Reaction sequence 16 (genes listed for only part of it):
(1) GTP => 2,5-Diamino-6-(5-phospho-D-ribosylamino)pyrimidin-4(3H)-one. Reaction R00425 (ribA, ribBA), as in step 1 of reaction sequence 13.
(2) 2,5-Diamino-6-(5-phospho-D-ribosylamino)pyrimidin-4(3H)-one => 2,5-Diamino-6-(5-phospho-D-ribitylamino)pyrimidin-4(3H)-one. 2,5-Diamino-6-(5-phospho-D-ribosylamino)pyrimidin-4(3H)-one + NADH + H+ <=> 2,5-Diamino-6-(5-phospho-D-ribitylamino)pyrimidin-4(3H)-one + NAD+ (R09375, EC 1.1.1.302). Catalysed by 2,5-diamino-6-(ribosylamino)-4(3H)-pyrimidinone 5'-phosphate reductase: MXAN_4511. Alternatively: 2,5-Diamino-6-(5-phospho-D-ribosylamino)pyrimidin-4(3H)-one + NADPH + H+ <=> 2,5-Diamino-6-(5-phospho-D-ribitylamino)pyrimidin-4(3H)-one + NADP+ (R09376, EC 1.1.1.302). Catalysed by 2,5-diamino-6-(ribosylamino)-4(3H)-pyrimidinone 5'-phosphate reductase: MXAN_4511.
(3) 2,5-Diamino-6-(5-phospho-D-ribitylamino)pyrimidin-4(3H)-one => 5-Amino-6-(5'-phospho-D-ribitylamino)uracil. Reaction R09377. No gene is listed for this step.
(4) 5-Amino-6-(5'-phospho-D-ribitylamino)uracil => 5-Amino-6-(1-D-ribitylamino)uracil. Reaction R07280. No gene is listed for this step.
(5) New starting compound: D-Ribulose 5-phosphate => L-3,4-Dihydroxybutan-2-one 4-phosphate. Reaction R07281 (ribBA), as in step 5 of reaction sequence 13.
(6) 5-Amino-6-(1-D-ribitylamino)uracil + L-3,4-Dihydroxybutan-2-one 4-phosphate => 6,7-Dimethyl-8-(D-ribityl)lumazine. Reaction R04457 (ribE), as in step 6 of reaction sequence 13.
(7) 6,7-Dimethyl-8-(D-ribityl)lumazine => Riboflavin. Reaction R00066 (ribE), as in step 7 of reaction sequence 13.
(8) Riboflavin => FMN. Reaction R00549 (ribF), as in step 8 of reaction sequence 13.
(9) FMN => FAD. Reaction R00161 (ribF), as in step 9 of reaction sequence 13.

Reaction sequence 17 (genes listed for only part of it):
(1) L-Glutamyl-tRNA(Glu) => (S)-4-Amino-5-oxopentanoate. Reaction R04109 (hemA), as in step 2 of reaction sequence 1.
(2) (S)-4-Amino-5-oxopentanoate => 5-Aminolevulinate. Reaction R02272 (hemL), as in step 3 of reaction sequence 1.
(3) 5-Aminolevulinate => Porphobilinogen. Reaction R00036 (hemB), as in step 4 of reaction sequence 1.
(4) Porphobilinogen => Hydroxymethylbilane. Reaction R00084 (hemC), as in step 5 of reaction sequence 1.
(5) Hydroxymethylbilane => Uroporphyrinogen III. Reaction R03165 (hemD), as in step 6 of reaction sequence 1.
(6) Uroporphyrinogen III => Precorrin 2. 2 S-Adenosyl-L-methionine + Uroporphyrinogen III <=> 2 S-Adenosyl-L-homocysteine + Precorrin 2 (R03194, EC 2.1.1.107). Catalysed by uroporphyrin-III C-methyltransferase: cobA (MXAN_2338).
(7) Precorrin 2 => Sirohydrochlorin. Precorrin 2 + NAD+ <=> Sirohydrochlorin + NADH + H+ (R03947, EC 1.3.1.76). Catalysed by precorrin-2 dehydrogenase: MXAN_2339.
(8) Sirohydrochlorin => Siroheme. Reaction R02864. No gene is listed for this step.

Reaction sequence 18 (genes listed for only part of it):
(1) L-Tryptophan => L-Formylkynurenine. L-Tryptophan + Oxygen <=> L-Formylkynurenine (R00678, EC 1.13.11.11). Catalysed by tryptophan 2,3-dioxygenase: MXAN_0731, MXAN_7400.
(2) L-Formylkynurenine => L-Kynurenine. Reaction R01959. No gene is listed for this step.
(3) L-Kynurenine => 3-Hydroxy-L-kynurenine. L-Kynurenine + Oxygen + NADPH + H+ <=> 3-Hydroxy-L-kynurenine + NADP+ + H2O (R01960, EC 1.14.13.9). Catalysed by kynurenine 3-monooxygenase: MXAN_0916.
(4) 3-Hydroxy-L-kynurenine => 3-Hydroxyanthranilate. 3-Hydroxy-L-kynurenine + H2O <=> 3-Hydroxyanthranilate + L-Alanine (R02668, EC 3.7.1.3). Catalysed by kynureninase: kynU (MXAN_0917).
(5) 3-Hydroxyanthranilate => 2-Amino-3-carboxymuconate semialdehyde. 3-Hydroxyanthranilate + Oxygen <=> 2-Amino-3-carboxymuconate semialdehyde (R02665, EC 1.13.11.6). Catalysed by 3-hydroxyanthranilate 3,4-dioxygenase: MXAN_0919.
(6) 2-Amino-3-carboxymuconate semialdehyde => Quinolinate. Quinolinate + H2O <=> 2-Amino-3-carboxymuconate semialdehyde (R04293). Non-enzymatic.
(7) Quinolinate => Nicotinate D-ribonucleotide. Reaction R03348 (nadC), as in step 3 of reaction sequence 4.
(8) Nicotinate D-ribonucleotide => Deamino-NAD+. Reaction R03005 (nadD), as in step 4 of reaction sequence 4.
(9) Deamino-NAD+ => NAD+. Reaction R00257 (MXAN_6851), as in step 5 of reaction sequence 4.

Reaction sequence 19:
(1) L-Glutamine => Carbamoyl phosphate. 2 ATP + L-Glutamine + HCO3- + H2O <=> 2 ADP + Orthophosphate + L-Glutamate + Carbamoyl phosphate (R00575, EC 6.3.5.5). Catalysed by carbamoyl-phosphate synthase large subunit: carB (MXAN_3388); carbamoyl-phosphate synthase small subunit: carA (MXAN_3512).
(2) Carbamoyl phosphate => N-Carbamoyl-L-aspartate. Carbamoyl phosphate + L-Aspartate <=> Orthophosphate + N-Carbamoyl-L-aspartate (R01397, EC 2.1.3.2). Catalysed by aspartate carbamoyltransferase catalytic subunit: pyrB (MXAN_3510).
(3) N-Carbamoyl-L-aspartate => (S)-Dihydroorotate. (S)-Dihydroorotate + H2O <=> N-Carbamoyl-L-aspartate (R01993, EC 3.5.2.3). Catalysed by dihydroorotase: pyrC (MXAN_3511).
(4) (S)-Dihydroorotate => Orotate. (S)-Dihydroorotate + Quinone <=> Orotate + Hydroquinone (R01868, EC 1.3.5.2). Catalysed by dihydroorotate dehydrogenase: pyrD (MXAN_3028).
(5) Orotate + 5-Phospho-alpha-D-ribose 1-diphosphate => Orotidine 5'-phosphate. Orotidine 5'-phosphate + Diphosphate <=> Orotate + 5-Phospho-alpha-D-ribose 1-diphosphate (R01870, EC 2.4.2.10). Catalysed by orotate phosphoribosyltransferase: pyrE (MXAN_4633).
(6) Orotidine 5'-phosphate => UMP. Orotidine 5'-phosphate <=> UMP + CO2 (R00965, EC 4.1.1.23). Catalysed by orotidine-5'-phosphate decarboxylase: pyrF (MXAN_5910).

Reaction sequence 20 (genes listed for only part of it):
(1) Malonyl-[acyl-carrier protein] => Malonyl-[acp] methyl ester. Reaction R09543. No gene is listed for this step.
(2) Malonyl-[acp] methyl ester => 3-Ketoglutaryl-[acp] methyl ester. Malonyl-[acp] methyl ester + Malonyl-[acyl-carrier protein] <=> 3-Ketoglutaryl-[acp] methyl ester + CO2 + Acyl-carrier protein (R10115, EC 2.3.1.179, 2.3.1.41). Catalysed by 3-oxoacyl-[acyl-carrier-protein] synthase I: MXAN_0083, MXAN_1814, MXAN_2097, MXAN_5063; 3-oxoacyl-[acyl-carrier-protein] synthase II: MXAN_4301, fabF (MXAN_4768), MXAN_5868, MXAN_6395, MXAN_6396, fabF (MXAN_6400), MXAN_6401.
(3) 3-Ketoglutaryl-[acp] methyl ester => 3-Hydroxyglutaryl-[acp] methyl ester. 3-Ketoglutaryl-[acp] methyl ester + NADPH + H+ <=> 3-Hydroxyglutaryl-[acp] methyl ester + NADP+ (R10116, EC 1.1.1.100). Catalysed by 3-oxoacyl-[acyl-carrier protein] reductase: MXAN_0211, MXAN_0915, MXAN_4370, fabG (MXAN_4770), socA (MXAN_5208), MXAN_6398, MXAN_6399, MXAN_7244.
(4) 3-Hydroxyglutaryl-[acp] methyl ester => Enoylglutaryl-[acp] methyl ester. 3-Hydroxyglutaryl-[acp] methyl ester <=> Enoylglutaryl-[acp] methyl ester + H2O (R10117, EC 4.2.1.59). Catalysed by 3-hydroxyacyl-[acyl-carrier-protein] dehydratase: fabZ (MXAN_4725), fabZ (MXAN_6393), MXAN_6397.
(5) Enoylglutaryl-[acp] methyl ester => Glutaryl-[acp] methyl ester. Reaction R10118. No gene is listed for this step.
(6) Glutaryl-[acp] methyl ester => 3-Ketopimeloyl-[acp] methyl ester. Glutaryl-[acp] methyl ester + Malonyl-[acyl-carrier protein] <=> 3-Ketopimeloyl-[acp] methyl ester + CO2 + Acyl-carrier protein (R10119, EC 2.3.1.179, 2.3.1.41). Catalysed by 3-oxoacyl-[acyl-carrier-protein] synthase I: MXAN_0083, MXAN_1814, MXAN_2097, MXAN_5063; 3-oxoacyl-[acyl-carrier-protein] synthase II: MXAN_4301, fabF, MXAN_5868, MXAN_6395, MXAN_6396, MXAN_6401.
(7) 3-Ketopimeloyl-[acp] methyl ester => 3-Hydroxypimeloyl-[acp] methyl ester. 3-Ketopimeloyl-[acp] methyl ester + NADPH + H+ <=> 3-Hydroxypimeloyl-[acp] methyl ester + NADP+ (R10120, EC 1.1.1.100). Catalysed by 3-oxoacyl-[acyl-carrier protein] reductase: MXAN_0211, MXAN_0915, MXAN_4370, fabG, socA, MXAN_6398, MXAN_6399, MXAN_7244.
(8) 3-Hydroxypimeloyl-[acp] methyl ester => Enoylpimeloyl-[acp] methyl ester. 3-Hydroxypimeloyl-[acp] methyl ester <=> Enoylpimeloyl-[acp] methyl ester + H2O (R10121, EC 4.2.1.59). Catalysed by 3-hydroxyacyl-[acyl-carrier-protein] dehydratase: fabZ, MXAN_6397.
(9) Enoylpimeloyl-[acp] methyl ester => Pimeloyl-[acyl-carrier protein] methyl ester. Reaction R10122. No gene is listed for this step.
(10) Pimeloyl-[acyl-carrier protein] methyl ester => Pimeloyl-[acyl-carrier protein]. Reaction R09725. No gene is listed for this step.

Reaction sequence 21 (genes listed for only part of it):
(1) Sulfur-carrier protein => Adenylyl-[sulfur-carrier protein]. Reaction R07459. No gene is listed for this step.
(2) Adenylyl-[sulfur-carrier protein] => Thiocarboxy-[sulfur-carrier protein]. Reaction R07461. No gene is listed for this step.
(3) New starting compound: Glycine => Iminoglycine. Glycine + Oxygen <=> Iminoglycine + Hydrogen peroxide (R07463, EC 1.4.3.19). Catalysed by glycine oxidase: thiO (MXAN_4231), MXAN_4550.
(4) 1-Deoxy-D-xylulose 5-phosphate + Iminoglycine + Thiocarboxy-[sulfur-carrier protein] => 2-[(2R,5Z)-2-Carboxy-4-methylthiazol-5(2H)-ylidene]ethyl phosphate. 1-Deoxy-D-xylulose 5-phosphate + Iminoglycine + Thiocarboxy-[sulfur-carrier protein] <=> 2-[(2R,5Z)-2-Carboxy-4-methylthiazol-5(2H)-ylidene]ethyl phosphate + Sulfur-carrier protein + 2 H2O (R10247, EC 2.8.1.10). Catalysed by thiazole synthase: thiG (MXAN_3268).
(5) 2-[(2R,5Z)-2-Carboxy-4-methylthiazol-5(2H)-ylidene]ethyl phosphate => 2-(2-Carboxy-4-methylthiazol-5-yl)ethyl phosphate. Reaction R09977. No gene is listed for this step.
(6) New starting compound: Aminoimidazole ribotide => 4-Amino-2-methyl-5-(phosphooxymethyl)pyrimidine. Aminoimidazole ribotide + S-Adenosyl-L-methionine <=> 4-Amino-2-methyl-5-(phosphooxymethyl)pyrimidine + 5'-Deoxyadenosine + L-Methionine + Formate + CO (R03472, EC 4.1.99.17). Catalysed by phosphomethylpyrimidine synthase: thiC (MXAN_4235).
(7) 4-Amino-2-methyl-5-(phosphooxymethyl)pyrimidine => 4-Amino-5-hydroxymethyl-2-methylpyrimidine diphosphate. ATP + 4-Amino-2-methyl-5-(phosphooxymethyl)pyrimidine <=> ADP + 4-Amino-5-hydroxymethyl-2-methylpyrimidine diphosphate (R04509, EC 2.7.4.7). Catalysed by hydroxymethylpyrimidine/phosphomethylpyrimidine kinase: thiD (MXAN_2287), MXAN_5085.
(8) 4-Amino-5-hydroxymethyl-2-methylpyrimidine diphosphate + 2-(2-Carboxy-4-methylthiazol-5-yl)ethyl phosphate => Thiamin monophosphate. 4-Amino-5-hydroxymethyl-2-methylpyrimidine diphosphate + 2-(2-Carboxy-4-methylthiazol-5-yl)ethyl phosphate <=> Thiamin monophosphate + Diphosphate + CO2 (R10712, EC 2.5.1.3). Catalysed by thiamine-phosphate pyrophosphorylase: MXAN_3267, thiE (MXAN_5087).
(9) Thiamin monophosphate => Thiamin diphosphate. ATP + Thiamin monophosphate <=> ADP + Thiamin diphosphate (R00617, EC 2.7.4.16). Catalysed by thiamine-monophosphate kinase: thiL (MXAN_6697).

Reaction sequence 22 (genes listed for only part of it):
(1) D-Erythrose 4-phosphate <=> 4-Phospho-D-erythronate. Reaction R01825. No gene is listed for this step.
(2) 4-Phospho-D-erythronate <=> 2-Oxo-3-hydroxy-4-phosphobutanoate. Reaction R04210. No gene is listed for this step.
(3) 2-Oxo-3-hydroxy-4-phosphobutanoate <=> O-Phospho-4-hydroxy-L-threonine. O-Phospho-4-hydroxy-L-threonine + 2-Oxoglutarate <=> 2-Oxo-3-hydroxy-4-phosphobutanoate + L-Glutamate (R05085, EC 2.6.1.52). Catalysed by phosphoserine aminotransferase: serC (MXAN_4948).
(4) O-Phospho-4-hydroxy-L-threonine => 2-Amino-3-oxo-4-phosphonooxybutyrate. O-Phospho-4-hydroxy-L-threonine + NAD+ <=> 2-Amino-3-oxo-4-phosphonooxybutyrate + NADH + H+ (R05681, EC 1.1.1.262). Catalysed by 4-hydroxythreonine-4-phosphate dehydrogenase: pdxA (MXAN_0467).
(5) 2-Amino-3-oxo-4-phosphonooxybutyrate => 3-Amino-2-oxopropyl phosphate. 2-Amino-3-oxo-4-phosphonooxybutyrate <=> 3-Amino-2-oxopropyl phosphate + CO2 (R07406, EC 1.1.1.262). Catalysed by 4-hydroxythreonine-4-phosphate dehydrogenase: pdxA.
(6) 3-Amino-2-oxopropyl phosphate => Pyridoxine phosphate. 3-Amino-2-oxopropyl phosphate + 1-Deoxy-D-xylulose 5-phosphate <=> Pyridoxine phosphate + Orthophosphate + 2 H2O (R05838, EC 2.6.99.2). Catalysed by pyridoxine 5-phosphate synthase: pdxJ (MXAN_4351).
(7) Pyridoxine phosphate => Pyridoxal phosphate. Pyridoxine phosphate + Oxygen <=> Hydrogen peroxide + Pyridoxal phosphate (R00278, EC 1.4.3.5). Catalysed by pyridoxamine 5'-phosphate oxidase: pdxH (MXAN_1295).

Further reactions:
- 2-Methoxy-6-all-trans-polyprenyl-1,4-benzoquinol => 5-Methoxy-2-methyl-3-(all-trans-polyprenyl)benzene-1,4-diol. S-Adenosyl-L-methionine + 2-Methoxy-6-all-trans-polyprenyl-1,4-benzoquinol <=> S-Adenosyl-L-homocysteine + 5-Methoxy-2-methyl-3-(all-trans-polyprenyl)benzene-1,4-diol (R09737, EC 2.1.1.201). Catalysed by demethylmenaquinone methyltransferase / 2-methoxy-6-polyprenyl-1,4-benzoquinol methylase: ubiE.
- Cob(II)yrinate a,c diamide => Adenosyl cobyrinate a,c diamide. 2 ATP + 2 Cob(II)yrinate a,c diamide + [Reduced NADPH---hemoprotein reductase] <=> 2 Triphosphate + 2 Adenosyl cobyrinate a,c diamide + [Oxidized NADPH---hemoprotein reductase] (R12184, EC 2.5.1.17). Catalysed by cob(I)alamin adenosyltransferase: MXAN_5941.
- 3-Methoxy-4-hydroxy-5-polyprenylbenzoate => 2-Polyprenyl-6-methoxyphenol. 3-Methoxy-4-hydroxy-5-polyprenylbenzoate <=> 2-Polyprenyl-6-methoxyphenol + CO2 (R08772, EC 4.1.1.130). Catalysed by 4-hydroxy-3-methoxy-5-polyprenylbenzoate decarboxylase: MXAN_1114.
- D-Fructose 6-phosphate => D-Mannose 6-phosphate. D-Mannose 6-phosphate <=> D-Fructose 6-phosphate (R00772, EC 5.3.1.8). Catalysed by mannose-6-phosphate isomerase: MXAN_3503.
- D-Mannose 1-phosphate => GDP-mannose. GTP + D-Mannose 1-phosphate <=> Diphosphate + GDP-mannose (R00885, EC 2.7.7.13). Catalysed by mannose-1-phosphate guanylyltransferase: MXAN_2043.
- D-Glucose 1-phosphate => UDP-glucose. UTP + D-Glucose 1-phosphate <=> Diphosphate + UDP-glucose (R00289, EC 2.7.7.9). Catalysed by UTP--glucose-1-phosphate uridylyltransferase: galU (MXAN_1425).
- UDP-glucose => UDP-glucuronate. UDP-glucose + H2O + 2 NAD+ <=> UDP-glucuronate + 2 NADH + 2 H+ (R00286, EC 1.1.1.22). Catalysed by UDPglucose 6-dehydrogenase: MXAN_1048.
- 3-Aminopropanal => beta-Alanine. 3-Aminopropanal + NAD+ + H2O <=> beta-Alanine + NADH + H+ (R00904, EC 1.2.1.3). Catalysed by aldehyde dehydrogenase (NAD+): MXAN_0625, MXAN_0626, MXAN_6986.
- 8-Amino-7-(carboxyamino)nonanoate => Dethiobiotin. 8-Amino-7-(carboxyamino)nonanoate + ATP <=> Dethiobiotin + ADP + Orthophosphate (R12934, EC 6.3.3.3). Catalysed by dethiobiotin synthetase: bioD.
- 4-Amino-4-deoxychorismate => 4-Aminobenzoate. 4-Amino-4-deoxychorismate <=> 4-Aminobenzoate + Pyruvate (R05553, EC 4.1.3.38). Catalysed by 4-amino-4-deoxychorismate lyase: MXAN_1588.
- Phylloquinone => Phylloquinol. Phylloquinone + NADH + H+ <=> Phylloquinol + NAD+ (R03816, EC 1.6.5.2). Catalysed by NAD(P)H dehydrogenase (quinone): MXAN_5100.
- Heme => Heme O. Heme + H2O + trans,trans-Farnesyl diphosphate <=> Heme O + Diphosphate (R07411, EC 2.5.1.141). Catalysed by heme o synthase: MXAN_5318.
- Heme O => Heme A. Heme O + H2O + 2 Acceptor <=> Heme A + 2 Reduced acceptor (R07412, EC 1.17.99.9). Catalysed by heme a synthase: MXAN_0602.
- GTP => 7,8-Dihydroneopterin 3'-triphosphate. GTP + H2O <=> 7,8-Dihydroneopterin 3'-triphosphate + Formate (R00424, EC 3.5.4.16). Catalysed by GTP cyclohydrolase IA: MXAN_2955.
- 7,8-Dihydroneopterin 3'-triphosphate => 6-Pyruvoyltetrahydropterin. 7,8-Dihydroneopterin 3'-triphosphate <=> 6-Pyruvoyltetrahydropterin + Triphosphate (R04286, EC 4.2.3.12). Catalysed by 6-pyruvoyltetrahydropterin/6-carboxytetrahydropterin synthase: MXAN_6868.
- 4-Methyl-5-(2-phosphooxyethyl)thiazole + 4-Amino-5-hydroxymethyl-2-methylpyrimidine diphosphate => Thiamin monophosphate. 4-Amino-5-hydroxymethyl-2-methylpyrimidine diphosphate + 4-Methyl-5-(2-phosphooxyethyl)thiazole <=> Diphosphate + Thiamin monophosphate (R03223, EC 2.5.1.3). Catalysed by thiamine-phosphate pyrophosphorylase: MXAN_3267, thiE.
- Menaquinone => Menaquinol. Menaquinone + H+ + NADH <=> Menaquinol + NAD+ (R02964, EC 1.6.5.2). Catalysed by NAD(P)H dehydrogenase (quinone): MXAN_5100.
- NAD+ => NADP+. ATP + NAD+ <=> ADP + NADP+ (R00104, EC 2.7.1.23). Catalysed by NAD+ kinase: MXAN_5363.
- Dihydrofolate <=> Folate. Dihydrofolate + NAD+ <=> Folate + NADH + H+ (R02235, EC 1.5.1.3). Catalysed by dihydrofolate reductase: folA.
- Folate => Tetrahydrofolate. Tetrahydrofolate + 2 NAD+ <=> Folate + 2 NADH + 2 H+ (R00937, EC 1.5.1.3). Catalysed by dihydrofolate reductase: folA.
- Tetrahydrofolate <=> THF-L-glutamate. ATP + Tetrahydrofolate + L-Glutamate <=> ADP + Orthophosphate + THF-L-glutamate (R00942, EC 6.3.2.17). Catalysed by dihydrofolate synthase / folylpolyglutamate synthase: folC.
- Folate => Tetrahydrofolate. Tetrahydrofolate + 2 NADP+ <=> Folate + 2 NADPH + 2 H+ (R00940, EC 1.5.1.3). Catalysed by dihydrofolate reductase: folA.
- Dihydrofolate <=> Folate. Dihydrofolate + NADP+ <=> Folate + NADPH + H+ (R02236, EC 1.5.1.3). Catalysed by dihydrofolate reductase: folA.
- UDP-glucuronate <=> UDP-D-galacturonate (R01385, EC 5.1.3.6). Catalysed by UDP-glucuronate 4-epimerase: MXAN_3987.
- 4-Amino-5-hydroxymethyl-2-methylpyrimidine => 4-Amino-2-methyl-5-(phosphooxymethyl)pyrimidine. ATP + 4-Amino-5-hydroxymethyl-2-methylpyrimidine <=> ADP + 4-Amino-2-methyl-5-(phosphooxymethyl)pyrimidine (R03471, EC 2.7.1.49). Catalysed by hydroxymethylpyrimidine/phosphomethylpyrimidine kinase: thiD, MXAN_5085.
- Enzyme N6-(dihydrolipoyl)lysine <=> Enzyme N6-(lipoyl)lysine. Enzyme N6-(dihydrolipoyl)lysine + NAD+ <=> Enzyme N6-(lipoyl)lysine + NADH + H+ (R07618, EC 1.8.1.4). Catalysed by dihydrolipoyl dehydrogenase: lpdA (MXAN_4219).
- L-Methionine => S-Adenosyl-L-methionine. Orthophosphate + Diphosphate + S-Adenosyl-L-methionine <=> ATP + L-Methionine + H2O (R00177, EC 2.5.1.6). Catalysed by S-adenosylmethionine synthetase: metK (MXAN_6517).
- Nicotinate => Nicotinate D-ribonucleotide. Nicotinate D-ribonucleotide + Diphosphate + ADP + Orthophosphate <=> Nicotinate + 5-Phospho-alpha-D-ribose 1-diphosphate + ATP + H2O + H+ (R01724, EC 6.3.4.21). Catalysed by nicotinate phosphoribosyltransferase: MXAN_5575, MXAN_7166.
- Cob(I)alamin => Cobamide coenzyme. ATP + Cob(I)alamin <=> Triphosphate + Cobamide coenzyme (R01492, EC 2.5.1.17). Catalysed by cob(I)alamin adenosyltransferase: MXAN_5941.
- Biopterin => Tetrahydrobiopterin. Tetrahydrobiopterin + 2 NADP+ <=> Biopterin + 2 NADPH + 2 H+ (R01812, EC 1.5.1.33). Catalysed by pteridine reductase: MXAN_6879.
- 3-(4-Hydroxyphenyl)pyruvate => Homogentisate. 3-(4-Hydroxyphenyl)pyruvate + Oxygen <=> Homogentisate + CO2 (R02521, EC 1.13.11.27). Catalysed by 4-hydroxyphenylpyruvate dioxygenase: hppD (MXAN_2786).
- L-Cysteine => [Enzyme]-S-sulfanylcysteine. [Enzyme]-cysteine + L-Cysteine <=> [Enzyme]-S-sulfanylcysteine + L-Alanine (R07460, EC 2.8.1.7). Catalysed by cysteine desulfurase: MXAN_2983, MXAN_5001.
- Biopterin => 7,8-Dihydrobiopterin. 7,8-Dihydrobiopterin + NADP+ <=> Biopterin + NADPH + H+ (R12644, EC 1.5.1.33). Catalysed by pteridine reductase: MXAN_6879.
- 7,8-Dihydrobiopterin => Tetrahydrobiopterin. Tetrahydrobiopterin + NADP+ <=> 7,8-Dihydrobiopterin + NADPH + H+ (R11765, EC 1.5.1.3, 1.5.1.33). Catalysed by dihydrofolate reductase: folA; pteridine reductase: MXAN_6879.
- THF-polyglutamate <=> THF-polyglutamate. ATP + THF-polyglutamate(n) + L-Glutamate <=> ADP + Orthophosphate + THF-polyglutamate(n+1) (R04241, EC 6.3.2.17). Catalysed by dihydrofolate synthase / folylpolyglutamate synthase: folC.

The pathway described above: Biosynthesis of cofactors - Myxococcus xanthus
KEGG pathway mxa01240

Modules complete in this genome:
- Tetrahydrofolate biosynthesis, GTP => THF (M00126)
- Adenine ribonucleotide biosynthesis, IMP => ADP,ATP (M00049)
- Pyrimidine ribonucleotide biosynthesis, UMP => UDP/UTP,CDP/CTP (M00052)
- C1-unit interconversion, prokaryotes (M00140)
- NAD biosynthesis, aspartate => quinolinate => NAD (M00115)
- Glutathione biosynthesis, glutamate => glutathione (M00118)
- Pantothenate biosynthesis, valine/L-aspartate => pantothenate (M00119)
- Coenzyme A biosynthesis, pantothenate => CoA (M00120)
- Heme biosynthesis, plants and bacteria, glutamate => heme (M00121)
- Biotin biosynthesis, pimeloyl-ACP/CoA => biotin (M00123)
- Lipoic acid biosynthesis, plants and bacteria, octanoyl-ACP => dihydrolipoyl-E2/H (M00881)
- Molybdenum cofactor biosynthesis, GTP => molybdenum cofactor (M00880)
